One subsystem of Path2Models BMID000000142585, a genome-scale metabolic model of Mycobacterium tuberculosis CTRI-2: 19 reactions and 9 genes.
The model assigns no subsystems; reactions are grouped by the KEGG pathway of their KEGG reaction, so a group may be only a fragment of its pathway. Arrows are two-way because the pipeline did not curate directions.

1. Succinate-semialdehyde:NADP+ oxidoreductase, EC 1.2.1.16, 1.2.1.79
   2 H(+) + succinate(2-) + NADPH <=> 4-oxobutanoate + H2O + NADP(+)  (intracellular)
   Genes: MTCTRI2_0238 or MTCTRI2_1762
   KEGG R00714

2. Succinate-semialdehyde:NAD+ oxidoreductase, EC 1.2.1.16, 1.2.1.24
   2 H(+) + NADH(2-) + succinate(2-) <=> 4-oxobutanoate + H2O + NAD(+)  (intracellular)
   Genes: MTCTRI2_0238 or MTCTRI2_1762
   KEGG R00713

3. 3,4-dihydroxyphenylethyleneglycol:NAD+ oxidoreductase, EC 1.1.1.1
   3,4-dihydroxyphenylethyleneglycol + NAD(+) <=> H(+) + NADH(2-) + 3,4-dihydroxymandelaldehyde  (intracellular)
   Genes: MTCTRI2_0780 or MTCTRI2_1894
   KEGG R04880

4. 4-[(1R)-2-Amino-1-hydroxyethyl]-1,2-benzenediol:oxygen oxidoreductase(deaminating)(flavin-containing), EC 1.4.3.4
   H(+) + H2O + dioxygen + noradrenaline <=> H(+) + NH4(+) + 3,4-dihydroxymandelaldehyde + hydrogen peroxide  (intracellular)
   Genes: MTCTRI2_3233
   KEGG R02532

5. 4-[(1R)-1-Hydroxy-2-(methylamino)ethyl]-1,2-benzenediol:oxygen oxidoreductase(deaminating)(flavin-containing), EC 1.4.3.4
   H2O + R-adrenaline + dioxygen <=> 3,4-dihydroxymandelaldehyde + hydrogen peroxide + methylammonium  (intracellular)
   Genes: MTCTRI2_3233
   KEGG R02919

6. L-Metanephrine:oxygen oxidoreductase (deaminating) (flavin-containing), EC 1.4.3.4
   H(+) + H2O + dioxygen + Metanephrine <=> H(+) + 3-methoxy-4-hydroxyphenylglycolaldehyde + hydrogen peroxide + methylammonium  (intracellular)
   Genes: MTCTRI2_3233
   KEGG R04894

7. L-Normetanephrine:oxygen oxidoreductase (deaminating) (copper-containing), EC 1.4.3.4
   H2O + dioxygen + L-Normetanephrine <=> NH4(+) + 3-methoxy-4-hydroxyphenylglycolaldehyde + hydrogen peroxide  (intracellular)
   Genes: MTCTRI2_3233
   KEGG R04893

8. 4-(2-Aminoethyl)-1,2-benzenediol:oxygen oxidoreductase(deaminating)(flavin-containing), EC 1.4.3.21, 1.4.3.4, 1.4.3.6, 1.4.9.2
   H2O + dopamine + dioxygen <=> 3,4-dihydroxyphenylacetaldehyde + NH4(+) + hydrogen peroxide  (intracellular)
   Genes: MTCTRI2_3233
   KEGG R04300

9. 3-Methoxytyramine:oxygen oxidoreductase (deaminating) (copper-containing), EC 1.4.3.4
   H2O + 3-methoxytyramine + dioxygen <=> NH4(+) + hydrogen peroxide + (4-hydroxy-3-methoxyphenyl)acetaldehyde  (intracellular)
   Genes: MTCTRI2_3233
   KEGG R04890

10. Tyramine:oxygen oxidoreductase(deaminating)(flavin-containing), EC 1.4.3.21, 1.4.3.22, 1.4.3.4, 1.4.3.6, 1.4.9.2
   H2O + dioxygen + tyramine <=> NH4(+) + hydrogen peroxide + (4-hydroxyphenyl)acetaldehyde  (intracellular)
   Genes: MTCTRI2_3233
   KEGG R02382

11. L-Tyrosine:oxygen oxidoreductase (deaminating), EC 1.4.3.2
   H(+) + H2O + dioxygen + L-tyrosine zwitterion <=> H(+) + NH4(+) + 3-(4-hydroxyphenyl)pyruvate + hydrogen peroxide  (intracellular)
   Genes: MTCTRI2_1627 or MTCTRI2_2267 or MTCTRI2_3850
   KEGG R00729

12. L-tyrosine:2-oxoglutarate aminotransferase, EC 2.6.1.1, 2.6.1.5, 2.6.1.57, 2.6.1.9
   2-oxoglutarate + L-tyrosine zwitterion <=> 3-(4-hydroxyphenyl)pyruvate + L-glutamate  (intracellular)
   Genes: MTCTRI2_1627 or MTCTRI2_2267 or MTCTRI2_3850
   KEGG R00734

13. L-tyrosine:pyruvate aminotransferase, EC 2.6.1.58
   pyruvate + L-tyrosine zwitterion <=> 3-(4-hydroxyphenyl)pyruvate + L-alanine zwitterion  (intracellular)
   Genes: MTCTRI2_1627 or MTCTRI2_2267 or MTCTRI2_3850
   KEGG R09254

14. S-Adenosyl-L-methionine:catechol O-methyltransferase, EC 2.1.1.6
   2 H(+) + S-adenosyl-L-homocysteine + L-Normetanephrine <=> H(+) + S-adenosyl-L-methionine + noradrenaline  (intracellular)
   Genes: MTCTRI2_1732
   KEGG R02534

15. S-Adenosyl-L-methionine:catechol O-methyltransferase, EC 2.1.1.6
   2 H(+) + S-adenosyl-L-homocysteine + Metanephrine <=> H(+) + S-adenosyl-L-methionine + R-adrenaline  (intracellular)
   Genes: MTCTRI2_1732
   KEGG R02920

16. S-Adenosyl-L-methionine:catechol O-methyltransferase, EC 2.1.1.6
   2 H(+) + S-adenosyl-L-homocysteine + vanillylmandelate <=> H(+) + S-adenosyl-L-methionine + 3,4-dihydroxymandelate  (intracellular)
   Genes: MTCTRI2_1732
   KEGG R04887

17. S-Adenosyl-L-methionine:catechol O-methyltransferase, EC 2.1.1.6
   H(+) + S-adenosyl-L-homocysteine + 3-methoxy-4-hydroxyphenylglycol <=> S-adenosyl-L-methionine + 3,4-dihydroxyphenylethyleneglycol  (intracellular)
   Genes: MTCTRI2_1732
   KEGG R04881

18. S-Adenosyl-L-methionine:catechol O-methyltransferase, EC 2.1.1.6
   H(+) + S-adenosyl-L-homocysteine + homovanillate <=> S-adenosyl-L-methionine + (3,4-dihydroxyphenyl)acetate  (intracellular)
   Genes: MTCTRI2_1732
   KEGG R03304

19. S-Adenosyl-L-methionine:catechol O-methyltransferase, EC 2.1.1.6
   H(+) + S-adenosyl-L-homocysteine + 3-methoxytyramine <=> S-adenosyl-L-methionine + dopamine  (intracellular)
   Genes: MTCTRI2_1732
   KEGG R04301

Subsystem: Tyrosine metabolism